Pathway: Inositol phosphate metabolism - Brachybacterium sp. NBEC-018
KEGG pathway brha00562
Organism: Brachybacterium sp. NBEC-018 (Prokaryotes > Bacteria > Actinomycetota > Brachybacterium)
Genes are placed on KEGG's reference pathway by orthology. The organism may not use every step.
Only part of this genome's gene assignments is listed here.
Class: Metabolism > Carbohydrate metabolism

## Reactions
  2-Deoxy-5-keto-D-gluconic acid => 2-Deoxy-5-keto-D-gluconic acid 6-phosphate. 2-Deoxy-5-keto-D-gluconic acid + ATP <=> 2-Deoxy-5-keto-D-gluconic acid 6-phosphate + ADP (R05661, EC 2.7.1.92). Catalysed by 5-dehydro-2-deoxygluconokinase: iolC (NLU66_02520).
  3-Oxopropanoate => Acetyl-CoA. 3-Oxopropanoate + CoA + NAD+ <=> Acetyl-CoA + CO2 + NADH + H+ (R00705, EC 1.2.1.18, 1.2.1.27). Catalysed by malonate-semialdehyde dehydrogenase (acetylating) / methylmalonate-semialdehyde dehydrogenase: NLU66_02545.
  3-Oxopropanoate => Acetyl-CoA. 3-Oxopropanoate + CoA + NADP+ <=> Acetyl-CoA + CO2 + NADPH + H+ (R00706, EC 1.2.1.18). Catalysed by malonate-semialdehyde dehydrogenase (acetylating) / methylmalonate-semialdehyde dehydrogenase: NLU66_02545.
  Glycerone phosphate => D-Glyceraldehyde 3-phosphate. D-Glyceraldehyde 3-phosphate <=> Glycerone phosphate (R01015, EC 5.3.1.1). Catalysed by triosephosphate isomerase (TIM): tpiA (NLU66_12385).
